Exchange and demand reactions in an organism or community that the file does not name
Subsystem of iEcun (maureencarey/paradigm), a genome-scale metabolic model of an organism or community that the file does not name. It holds 163 reactions.

Boundary reactions, extracellular, both ways: L-Aspartate; CO2; Cu+; L-Cysteine; Dodecanoate (n-C12:0); Phosphoethanolamine KDO(2)-lipid (A); Iron (Fe3+); Gamma-butyrobetaine; Isethionic acid; Potassium; Sodium; (O16 antigen)x4 core oligosaccharide lipid A; Protoheme C34H30FeN4O4; Putrescine; Tetradecanoate (n-C14:0); Zinc; H+; Citrate; Cold adapted KDO(2)-lipid (A); Core oligosaccharide lipid A diphosphate; L-Carnitine; Reduced glutathione; L-Histidine; IMP; L-Lysine; Magnesium; Manganese; Molybdate; Octadecenoate (n-C18:1); Ornithine; Phosphate; Sulfate; Sulfoacetate; Trehalose; KDO(2)-lipid IV(A); H2O; Ergosterol; Hexadecanoate (n-C16:0); Hexadecenoate (n-C16:1); Octadecanoate (n-C18:0); L-Glutamate; O2; L-Proline; D-Ribose; Sulfite; Zymosterol; D-Glucose; Spermidine; Choline sulfate; Bicarbonate; D-Xylose; Thiosulfate; Calcium; L-Arginine; D-Galactose; D-Methionine; Fe2+; IDP; Cys Gly; Glycine betaine; Nickel; Two linked disacharide pentapeptide and tripeptide murein units (uncrosslinked, middle of chain); Phosphatidylethanolamine (18:0/18:2(9Z,12Z)); Phosphatidylethanolamine (18:1(11Z)/18:2(9Z,12Z)); Phosphatidylethanolamine (18:1(11Z)/18:3(5Z,9Z,12Z)); Phosphatidylethanolamine (18:1(9Z)/18:1(9Z)); Phosphatidylethanolamine (18:1(9Z)/18:4(5Z,9Z,12Z,15Z)); Phosphatidylglycerophosphate (1-(11Z)-octadecenoyl,2-hexadecanoyl, 18:1(11Z)/16:0); Cadmium; Crotonobetaine; ARSENOBETAINE C5H11AsO2; L-Methionine; Methanesulfonate; Proline betaine; Decanoate (n-C10:0); Butanesulfonate; Choline; (enterobacterial common antigen)x4 core oligosaccharide lipid A; Ethanesulfonate; Hexanoate (n-C6:0); Core oligosaccharide lipid A; KDO(2)-lipid (A); Octanoate (n-C8:0); Tungstate; Fecosterol; Peptide; 1' Phosphoethanolamin lipidIVa; Chromate; Two disacharide linked murein units, pentapeptide corsslinked tripeptide (A2pm->A2pm) (middle of chain); 1-Phosphatidyl-D-myo-inositol (1-(9Z)-octadecenoyl,2-hexadecanoyl, 18:1(9Z)/16:0); Phosphatidylethanolamine (18:0/18:1(9Z)); Phosphatidylethanolamine (18:1(9Z)/18:2(9Z,12Z)); Phosphatidylglycerol (1-(11Z)-octadecenoyl,2-hexadecanoyl, 18:1(11Z)/16:0); Phosphatidylglycerol (1-(9Z)-octadecenoyl,2-hexadecanoyl, 18:1(9Z)/16:0); Phosphatidylglycerophosphate (1-(9Z)-octadecenoyl,2-hexadecanoyl, 18:1(9Z)/16:0); Ectoine; Ferrichrome C24H38FeN9O11; Tetradecenoate (n-C14:1); D-Allose; 4-Amino-4-deoxy-L-arabinose modified core oligosaccharide lipid A; Episterol; Co2+; Phosphatidylethanolamine (18:0/18:3(5Z,9Z,12Z)); Phosphatidylethanolamine (18:0/18:4(5Z,9Z,12Z,15Z)); Phosphatidylethanolamine (18:1(11Z)/18:1(9Z)); Phosphatidylethanolamine (18:1(11Z)/18:4(5Z,9Z,12Z,15Z)); Phosphatidylethanolamine (18:2(9Z,12Z)/18:3(5Z,9Z,12Z)); Lanosterol; Chitobiose; 1-Phosphatidyl-D-myo-inositol (1-(11Z)-octadecenoyl,2-hexadecanoyl, 18:1(11Z)/16:0); Phosphatidylethanolamine (18:1(9Z)/18:3(5Z,9Z,12Z)); Phosphatidylethanolamine (dihexadecanoyl, n-C16:0); Phosphatidylethanolamine (dihexadec-9enoyl, n-C16:1); Phosphatidylglycerol (didodecanoyl, n-C12:0); Phosphatidylglycerol (ditetradecanoyl, n-C14:0); Phosphatidylglycerol (dioctadec-11-enoyl, n-C18:1); Heptosyl-glucosyl-heptosyl-heptosyl-kdo2-lipidA; Phosphatidylglycerophosphate (dihexadec-9-enoyl, n-C16:1); Heptosyl-glucosyl-heptosyl-heptosyl-kdo2-lipidA (glucosediamine); Phosphatidylglycerophosphate (dioctadecanoyl, n-C18:0); 1,2-didodecanoyl-sn-glycerol 3-phosphate; 1,2-dioctadecanoyl-sn-glycerol 3-phosphate; 1,2-dioctadec-11-enoyl-sn-glycerol 3-phosphate; Phosphatidylserine (dioctadec-11-enoyl, n-C18:1); Phosphatidylethanolamine (didodecanoyl, n-C12:0); Phosphatidylethanolamine (dioctadecanoyl, n-C18:0); Phosphatidylethanolamine (dioctadec-11-enoyl, n-C18:1); Phosphatidylglycerol (ditetradec-7-enoyl, n-C14:1); Phosphatidylglycerol (dioctadecanoyl, n-C18:0); Phosphatidylglycerophosphate (ditetradecanoyl, n-C14:0); Phosphatidylserine (ditetradecanoyl, n-C14:0); Phosphatidylserine (dioctadecanoyl, n-C18:0); Phosphatidylserine (didodecanoyl, n-C12:0); Phosphatidylserine (dihexadecanoyl, n-C16:0); 1,2-ditetradecanoyl-sn-glycerol 3-phosphate; 1,2-dihexadecanoyl-sn-glycerol 3-phosphate; Periplasmic lipid A binding protein; 1' Phosphoethanolamin lipidIVa; Phosphatidylethanolamine (ditetradecanoyl, n-C14:0); Phosphatidylglycerol (dihexadecanoyl, n-C16:0); Phosphatidylglycerophosphate (didodecanoyl, n-C12:0); Phosphatidylglycerophosphate (ditetradec-7-enoyl, n-C14:1); 1,2-dihexadec-9-enoyl-sn-glycerol 3-phosphate; Phosphatidylethanolamine (ditetradec-7-enoyl, n-C14:1); Phosphatidylglycerol (dihexadec-9-enoyl, n-C16:1); Phosphatidylglycerophosphate (dihexadecanoyl, n-C16:0); Phosphatidylglycerophosphate (dioctadec-11-enoyl, n-C18:1); Two disacharide linked murein units, tripeptide crosslinked tripeptide (A2pm->A2pm) (middle of chain); Two linked disacharide tripeptide murein units (uncrosslinked, middle of chain); 1,2-ditetradec-7-enoyl-sn-glycerol 3-phosphate.
Boundary reactions, extracellular, both ways: Phosphatidylserine (ditetradec-7-enoyl, n-C14:1); Phosphatidylserine (dihexadec-9-enoyl, n-C16:1); protein; Leucyl-Tyrosyl-Tyrosine; Arginyl-Seryl-Serine; Leucylleucine; Leucyl-Leucyl-Tryptophan; Beta-1,3/1,4-glucan (Barley, n=1500, Glc beta1->3,4 Glc); Valyl-Leucyl-Phenylalanine; Isoleucyl-Arginyl-Isoleucine; Beta-1,3/1,4-glucan (Barley, n=6, Glc beta1->3,4 Glc); Oxidized glutathione; Hydrogen peroxide.